KB18 (AGStecher/OMM12-Resource): adenine and adenosine salvage III
Organism: Acutalibacter muris
13 reactions and 2 genes.

- H+ + H2O + Adenosine -> NH3 + Inosine in the cytosol. Adenosine aminohydrolase (EC 3.5.4.4), no gene assigned.
- Phosphate + Inosine <-> Ribose 1-phosphate + HYXN in the cytosol. inosine:phosphate alpha-D-ribosyltransferase (EC 2.4.2.1), encoded by QQR30628_1.
- Phosphate + Deoxyinosine <-> deoxyribose-1-phosphate + HYXN in the cytosol. Deoxyinosine:orthophosphate ribosyltransferase (EC 2.4.2.2, 2.4.2.4), encoded by QQR28816_1 or QQR30628_1.
- Phosphate + Deoxyguanosine <-> deoxyribose-1-phosphate + Guanine in the cytosol. Deoxyguanosine:orthophosphate ribosyltransferase (EC 2.4.2.2, 2.4.2.4), encoded by QQR28816_1 or QQR30628_1.
- Phosphate + Guanosine <-> Ribose 1-phosphate + Guanine in the cytosol. guanosine:phosphate alpha-D-ribosyltransferase (EC 2.4.2.1), encoded by QQR30628_1.
- Phosphate + Adenosine <-> Ribose 1-phosphate + Adenine in the cytosol. Adenosine:phosphate alpha-D-ribosyltransferase (EC 2.4.2.1), encoded by QQR30628_1.
- Phosphate + Deoxyadenosine <-> Adenine + deoxyribose-1-phosphate in the cytosol. Deoxyadenosine:orthophosphate ribosyltransferase (EC 2.4.2.1), encoded by QQR30628_1.
- Phosphate + Deoxyuridine <-> Uracil + deoxyribose-1-phosphate in the cytosol. deoxyuridine:orthophosphate 2-deoxy-D-ribosyltransferase (EC 2.4.2.2, 2.4.2.4), encoded by QQR28816_1 or QQR30628_1.
- Phosphate + Nebularine <-> Ribose 1-phosphate + Purine in the cytosol. purine-nucleoside:phosphate ribosyltransferase (EC 2.4.2.1), encoded by QQR30628_1.
- Phosphate + N-Ribosylnicotinamide -> H+ + Ribose 1-phosphate + Nicotinamide in the cytosol. N-Ribosylnicotinamide:orthophosphate ribosyltransferase (EC 2.4.2.1), encoded by QQR30628_1.
- Phosphate + Nicotinate D-ribonucleoside -> H+ + Ribose 1-phosphate + Niacin in the cytosol. Nicotinate D-ribonucleoside:orthophosphate ribosyltransferase (EC 2.4.2.1), encoded by QQR30628_1.
- Phosphate + Xanthosine -> Ribose 1-phosphate + XAN in the cytosol. Xanthosine:orthophosphate ribosyltransferase (EC 2.4.2.1), encoded by QQR30628_1.
- H+ + H2O + Deoxyadenosine -> NH3 + Deoxyinosine in the cytosol. Deoxyadenosine aminohydrolase (EC 3.5.4.4), no gene assigned.

Genes: QQR30628_1, QQR28816_1